Pathway: Nucleotide excision repair - Wolbachia endosymbiont of Corcyra cephalonica
KEGG pathway wee03420
Organism: Wolbachia endosymbiont of Corcyra cephalonica (Prokaryotes > Bacteria > Alphaproteobacteria > Wolbachia)
Projected from a reference pathway through KEGG orthologs, so not all of it need apply to this organism.
Class: Genetic Information Processing > Replication and repair

[Genes]
* uvrA (LOK48_01205): excinuclease ABC subunit UvrA [K03701]
* uvrB (LOK48_03960): excinuclease ABC subunit UvrB [K03702]
* uvrC (LOK48_05565): excinuclease ABC subunit UvrC [K03703]
* LOK48_03290: UvrD-helicase domain-containing protein [K03657; EC 5.6.2.4]
* ligA (LOK48_06040): NAD-dependent DNA ligase LigA [K01972; EC 6.5.1.2]
